One subsystem of Rhizobium_SEED_model (davidarturolr/BCOM4102), a genome-scale metabolic model of an organism or community that the file does not name: 7 reactions and 7 genes.
The model file names no subsystems; reactions are grouped by the subsystem or pathway that their identifiers have in BiGG, VMH, KEGG or MetaCyc, so a group may be only a fragment of its pathway.

1. rxn12191, EC 1.1.1.-, 1.1.1.1
   NADP + Choline ⇌ NADPH + H+ + Betaine aldehyde  (cytosol_0)
   Genes: fig|6666666.757264.peg.519 or fig|6666666.757264.peg.43 or fig|6666666.757264.peg.33 or fig|6666666.757264.peg.593 or fig|6666666.757264.peg.359

2. choline dehydrogenase, EC 1.1.1.1
   NAD + Choline ⇌ NADH + H+ + Betaine aldehyde  (cytosol_0)
   Genes: fig|6666666.757264.peg.43 or fig|6666666.757264.peg.33 or fig|6666666.757264.peg.359 or fig|6666666.757264.peg.593 or fig|6666666.757264.peg.519

3. O phospho L homoserine phosphate lyase adding waterL threonine forming, EC 4.2.3.1, 4.2.99.2
   H2O + O-Phospho-L-homoserine → Phosphate + L-Threonine  (cytosol_0)
   Genes: fig|6666666.757264.peg.776

4. L cystathionine cysteine lyase deaminating 2 oxobutanoate forming, EC 4.4.1.1
   H2O + Cystathionine → NH3 + L-Cysteine + 2-Oxobutyrate  (cytosol_0)
   Genes: fig|6666666.757264.peg.375

5. 5,10-Methylenetetrahydrofolate:glycine hydroxymethyltransferase, EC 2.1.2.1
   5-10-Methylenetetrahydrofolate + H2O + Glycine → Tetrahydrofolate + L-Serine  (cytosol_0)
   Genes: unknown gene

6. 1 Aminopropan 2 ol NAD plus oxidoreductase, EC 1.1.1.75
   NAD + 1-Aminopropan-2-ol → H+ + NADH + Aminoacetone  (cytosol_0)
   Genes: unknown gene

7. Aminoacetone:oxygen oxidoreductase(deaminating)(flavin-containing), EC 1.4.3.21, 1.4.3.4
   Aminoacetone + H2O + O2 → NH3 + H2O2 + 2-Oxopropanal  (cytosol_0)
   Genes: unknown gene

Subsystem: Glycine, serine and threonine metabolism